One subsystem of AGORA2 Staphylococcus aureus M0628, a genome-scale metabolic model of Staphylococcus aureus M0628, version 2.01: 7 reactions and 9 genes.

- Formate + NAD+ => CO2 + NADH in the cytosol. Formate Dehydrogenase (EC 1.2.1.2), encoded by U5C_RS12915 or U5C_RS15715 or U5C_RS12775.
- CO2 + glycolaldehyde => H+ + 3-hydroxypyruvate in the cytosol. Glycoaldehyde:CO2 ligase (EC 4.1.1.40), no gene assigned.
- Oxidized ferredoxin + 2 L-glutamate <=> 2-Oxoglutarate + Reduced ferredoxin + L-glutamine in the cytosol. glu-L[c]:ferredoxin oxidoreductase (transaminating) (EC 1.4.7.1), encoded by U5C_RS13655.
- glyoxylate + H2O + NAD+ => 2 H+ + NADH + oxalate(2-) in the cytosol. Glyoxylate Oxidase, encoded by U5C_RS11125 or U5C_RS12010.
- glyoxylate + H+ + NADH => glycolate + NAD+ in the cytosol. Glycolate dehydrogenase (NAD) (EC 1.1.1.26), encoded by (U5C_RS12890 or U5C_RS05770) and (U5C_RS12890 or U5C_RS05770).
- glyoxylate + H+ + NADPH => glycolate + NADP+ in the cytosol. Glycolate Dehydrogenase (NADP) (EC 1.1.1.79), encoded by (U5C_RS12890 or U5C_RS05770) and (U5C_RS05770 or U5C_RS12890).
- 2-phosphonatoglycolate(3-) + H2O => glycolate + phosphate in the cytosol. Phosphoglycolate Phosphatase (EC 3.1.3.18), encoded by U5C_RS12970.

Subsystem: Glyoxylate and dicarboxylate metabolism